# Fatty acid biosynthesis - Acinetobacter baumannii BJAB07104
KEGG pathway abj00061
Organism: Acinetobacter baumannii BJAB07104 (Prokaryotes > Bacteria > other Gammaproteobacteria > Acinetobacter)
The steps and any description are KEGG's general ones. This genome's genes are matched to them by orthology.
Class: Metabolism > Lipid metabolism

Fatty acid biosynthesis, elongation (module M00083, complete in this genome)
Step 1: Acetyl-[acyl-carrier protein] + Malonyl-[acyl-carrier protein] => Acetoacetyl-[acp]. Acetyl-[acyl-carrier protein] + Malonyl-[acyl-carrier protein] <=> Acetoacetyl-[acp] + CO2 + Acyl-carrier protein (R04355, EC 2.3.1.179, 2.3.1.41). Catalysed by 3-oxoacyl-[acyl-carrier-protein] synthase I: BJAB07104_00121, BJAB07104_00576, BJAB07104_00864; 3-oxoacyl-[acyl-carrier-protein] synthase II: BJAB07104_00579.
Step 2: Acetoacetyl-[acp] <=> (3R)-3-Hydroxybutanoyl-[acyl-carrier protein]. (3R)-3-Hydroxybutanoyl-[acyl-carrier protein] + NADP+ <=> Acetoacetyl-[acp] + NADPH + H+ (R04533, EC 1.1.1.100). Catalysed by 3-oxoacyl-[acyl-carrier protein] reductase: BJAB07104_00578, BJAB07104_00826, BJAB07104_01769, BJAB07104_02311, BJAB07104_02411.
Step 3: (3R)-3-Hydroxybutanoyl-[acyl-carrier protein] <=> But-2-enoyl-[acyl-carrier protein]. (3R)-3-Hydroxybutanoyl-[acyl-carrier protein] <=> But-2-enoyl-[acyl-carrier protein] + H2O (R04428, EC 4.2.1.59). Catalysed by 3-hydroxyacyl-[acyl-carrier-protein] dehydratase: BJAB07104_01653.
Step 4: But-2-enoyl-[acyl-carrier protein] <=> Butyryl-[acp]. Butyryl-[acp] + NAD+ <=> But-2-enoyl-[acyl-carrier protein] + NADH + H+ (R04429, EC 1.3.1.9). Catalysed by enoyl-[acyl-carrier protein] reductase I: BJAB07104_00588. Alternatively: Butyryl-[acp] + NADP+ <=> But-2-enoyl-[acyl-carrier protein] + NADPH + H+ (R04430, EC 1.3.1.10). Catalysed by enoyl-[acyl-carrier protein] reductase I: BJAB07104_00588.
Step 5: Butyryl-[acp] + Malonyl-[acyl-carrier protein] => 3-Oxohexanoyl-[acp]. Butyryl-[acp] + Malonyl-[acyl-carrier protein] <=> 3-Oxohexanoyl-[acp] + CO2 + Acyl-carrier protein (R04952, EC 2.3.1.179, 2.3.1.41). Catalysed by 3-oxoacyl-[acyl-carrier-protein] synthase I: BJAB07104_00121, BJAB07104_00576, BJAB07104_00864; 3-oxoacyl-[acyl-carrier-protein] synthase II: BJAB07104_00579.
Step 6: 3-Oxohexanoyl-[acp] <=> (3R)-3-Hydroxyhexanoyl-[acyl-carrier protein]. (3R)-3-Hydroxyhexanoyl-[acyl-carrier protein] + NADP+ <=> 3-Oxohexanoyl-[acp] + NADPH + H+ (R04953, EC 1.1.1.100). Catalysed by 3-oxoacyl-[acyl-carrier protein] reductase: BJAB07104_00578, BJAB07104_00826, BJAB07104_01769, BJAB07104_02311, BJAB07104_02411.
Step 7: (3R)-3-Hydroxyhexanoyl-[acyl-carrier protein] <=> trans-Hex-2-enoyl-[acp]. (3R)-3-Hydroxyhexanoyl-[acyl-carrier protein] <=> trans-Hex-2-enoyl-[acp] + H2O (R04954, EC 4.2.1.59). Catalysed by 3-hydroxyacyl-[acyl-carrier-protein] dehydratase: BJAB07104_01653.
Step 8: trans-Hex-2-enoyl-[acp] <=> Hexanoyl-[acp]. Hexanoyl-[acp] + NAD+ <=> trans-Hex-2-enoyl-[acp] + NADH + H+ (R04955, EC 1.3.1.9). Catalysed by enoyl-[acyl-carrier protein] reductase I: BJAB07104_00588. Alternatively: Hexanoyl-[acp] + NADP+ <=> trans-Hex-2-enoyl-[acp] + NADPH + H+ (R04956, EC 1.3.1.10). Catalysed by enoyl-[acyl-carrier protein] reductase I: BJAB07104_00588.
Step 9: Hexanoyl-[acp] + Malonyl-[acyl-carrier protein] => 3-Oxooctanoyl-[acp]. Hexanoyl-[acp] + Malonyl-[acyl-carrier protein] <=> 3-Oxooctanoyl-[acp] + CO2 + Acyl-carrier protein (R04957, EC 2.3.1.179, 2.3.1.41). Catalysed by 3-oxoacyl-[acyl-carrier-protein] synthase I: BJAB07104_00121, BJAB07104_00576, BJAB07104_00864; 3-oxoacyl-[acyl-carrier-protein] synthase II: BJAB07104_00579.
Step 10: 3-Oxooctanoyl-[acp] <=> (3R)-3-Hydroxyoctanoyl-[acyl-carrier protein]. (3R)-3-Hydroxyoctanoyl-[acyl-carrier protein] + NADP+ <=> 3-Oxooctanoyl-[acp] + NADPH + H+ (R04536, EC 1.1.1.100). Catalysed by 3-oxoacyl-[acyl-carrier protein] reductase: BJAB07104_00578, BJAB07104_00826, BJAB07104_01769, BJAB07104_02311, BJAB07104_02411.
Step 11: (3R)-3-Hydroxyoctanoyl-[acyl-carrier protein] <=> trans-Oct-2-enoyl-[acp]. (3R)-3-Hydroxyoctanoyl-[acyl-carrier protein] <=> trans-Oct-2-enoyl-[acp] + H2O (R04537, EC 4.2.1.59). Catalysed by 3-hydroxyacyl-[acyl-carrier-protein] dehydratase: BJAB07104_01653.
Step 12: trans-Oct-2-enoyl-[acp] <=> Octanoyl-[acp]. Octanoyl-[acp] + NAD+ <=> trans-Oct-2-enoyl-[acp] + NADH + H+ (R04958, EC 1.3.1.9). Catalysed by enoyl-[acyl-carrier protein] reductase I: BJAB07104_00588. Alternatively: Octanoyl-[acp] + NADP+ <=> trans-Oct-2-enoyl-[acp] + NADPH + H+ (R04959, EC 1.3.1.10). Catalysed by enoyl-[acyl-carrier protein] reductase I: BJAB07104_00588.
Step 13: Octanoyl-[acp] + Malonyl-[acyl-carrier protein] => 3-Oxodecanoyl-[acp]. Octanoyl-[acp] + Malonyl-[acyl-carrier protein] <=> 3-Oxodecanoyl-[acp] + CO2 + Acyl-carrier protein (R04960, EC 2.3.1.179, 2.3.1.41). Catalysed by 3-oxoacyl-[acyl-carrier-protein] synthase I: BJAB07104_00121, BJAB07104_00576, BJAB07104_00864; 3-oxoacyl-[acyl-carrier-protein] synthase II: BJAB07104_00579.
Step 14: 3-Oxodecanoyl-[acp] <=> (3R)-3-Hydroxydecanoyl-[acyl-carrier protein]. (3R)-3-Hydroxydecanoyl-[acyl-carrier protein] + NADP+ <=> 3-Oxodecanoyl-[acp] + NADPH (R04534, EC 1.1.1.100). Catalysed by 3-oxoacyl-[acyl-carrier protein] reductase: BJAB07104_00578, BJAB07104_00826, BJAB07104_01769, BJAB07104_02311, BJAB07104_02411.
Step 15: (3R)-3-Hydroxydecanoyl-[acyl-carrier protein] <=> trans-Dec-2-enoyl-[acp]. (3R)-3-Hydroxydecanoyl-[acyl-carrier protein] <=> trans-Dec-2-enoyl-[acp] + H2O (R04535, EC 4.2.1.59). Catalysed by 3-hydroxyacyl-[acyl-carrier-protein] dehydratase: BJAB07104_01653.
Step 16: trans-Dec-2-enoyl-[acp] <=> Decanoyl-[acp]. Decanoyl-[acp] + NAD+ <=> trans-Dec-2-enoyl-[acp] + NADH + H+ (R04961, EC 1.3.1.9). Catalysed by enoyl-[acyl-carrier protein] reductase I: BJAB07104_00588. Alternatively: Decanoyl-[acp] + NADP+ <=> trans-Dec-2-enoyl-[acp] + NADPH + H+ (R04962, EC 1.3.1.10). Catalysed by enoyl-[acyl-carrier protein] reductase I: BJAB07104_00588.
Step 17: Decanoyl-[acp] + Malonyl-[acyl-carrier protein] => 3-Oxododecanoyl-[acp]. Decanoyl-[acp] + Malonyl-[acyl-carrier protein] <=> 3-Oxododecanoyl-[acp] + CO2 + Acyl-carrier protein (R04963, EC 2.3.1.179, 2.3.1.41). Catalysed by 3-oxoacyl-[acyl-carrier-protein] synthase I: BJAB07104_00121, BJAB07104_00576, BJAB07104_00864; 3-oxoacyl-[acyl-carrier-protein] synthase II: BJAB07104_00579.
Step 18: 3-Oxododecanoyl-[acp] <=> (3R)-3-Hydroxydodecanoyl-[acyl-carrier protein]. (3R)-3-Hydroxydodecanoyl-[acyl-carrier protein] + NADP+ <=> 3-Oxododecanoyl-[acp] + NADPH + H+ (R04964, EC 1.1.1.100). Catalysed by 3-oxoacyl-[acyl-carrier protein] reductase: BJAB07104_00578, BJAB07104_00826, BJAB07104_01769, BJAB07104_02311, BJAB07104_02411.
Step 19: (3R)-3-Hydroxydodecanoyl-[acyl-carrier protein] <=> trans-Dodec-2-enoyl-[acp]. (3R)-3-Hydroxydodecanoyl-[acyl-carrier protein] <=> trans-Dodec-2-enoyl-[acp] + H2O (R04965, EC 4.2.1.59). Catalysed by 3-hydroxyacyl-[acyl-carrier-protein] dehydratase: BJAB07104_01653.
Step 20: trans-Dodec-2-enoyl-[acp] <=> Dodecanoyl-[acyl-carrier protein]. Dodecanoyl-[acyl-carrier protein] + NAD+ <=> trans-Dodec-2-enoyl-[acp] + NADH + H+ (R04724, EC 1.3.1.9). Catalysed by enoyl-[acyl-carrier protein] reductase I: BJAB07104_00588. Alternatively: Dodecanoyl-[acyl-carrier protein] + NADP+ <=> trans-Dodec-2-enoyl-[acp] + NADPH + H+ (R04725, EC 1.3.1.10). Catalysed by enoyl-[acyl-carrier protein] reductase I: BJAB07104_00588.
Step 21: Dodecanoyl-[acyl-carrier protein] + Malonyl-[acyl-carrier protein] => 3-Oxotetradecanoyl-[acp]. Dodecanoyl-[acyl-carrier protein] + Malonyl-[acyl-carrier protein] <=> 3-Oxotetradecanoyl-[acp] + CO2 + Acyl-carrier protein (R04726, EC 2.3.1.179, 2.3.1.41). Catalysed by 3-oxoacyl-[acyl-carrier-protein] synthase I: BJAB07104_00121, BJAB07104_00576, BJAB07104_00864; 3-oxoacyl-[acyl-carrier-protein] synthase II: BJAB07104_00579.
Step 22: 3-Oxotetradecanoyl-[acp] <=> (3R)-3-Hydroxytetradecanoyl-[acyl-carrier protein]. (3R)-3-Hydroxytetradecanoyl-[acyl-carrier protein] + NADP+ <=> 3-Oxotetradecanoyl-[acp] + NADPH + H+ (R04566, EC 1.1.1.100). Catalysed by 3-oxoacyl-[acyl-carrier protein] reductase: BJAB07104_00578, BJAB07104_00826, BJAB07104_01769, BJAB07104_02311, BJAB07104_02411.
Step 23: (3R)-3-Hydroxytetradecanoyl-[acyl-carrier protein] <=> trans-Tetradec-2-enoyl-[acp]. (3R)-3-Hydroxytetradecanoyl-[acyl-carrier protein] <=> trans-Tetradec-2-enoyl-[acp] + H2O (R04568, EC 4.2.1.59). Catalysed by 3-hydroxyacyl-[acyl-carrier-protein] dehydratase: BJAB07104_01653.
Step 24: trans-Tetradec-2-enoyl-[acp] <=> Tetradecanoyl-[acp]. Tetradecanoyl-[acp] + NAD+ <=> trans-Tetradec-2-enoyl-[acp] + NADH + H+ (R04966, EC 1.3.1.9). Catalysed by enoyl-[acyl-carrier protein] reductase I: BJAB07104_00588. Alternatively: Tetradecanoyl-[acp] + NADP+ <=> trans-Tetradec-2-enoyl-[acp] + NADPH + H+ (R04967, EC 1.3.1.10). Catalysed by enoyl-[acyl-carrier protein] reductase I: BJAB07104_00588.
Step 25: Tetradecanoyl-[acp] + Malonyl-[acyl-carrier protein] => 3-Oxohexadecanoyl-[acp]. Tetradecanoyl-[acp] + Malonyl-[acyl-carrier protein] <=> 3-Oxohexadecanoyl-[acp] + CO2 + Acyl-carrier protein (R04968, EC 2.3.1.179, 2.3.1.41). Catalysed by 3-oxoacyl-[acyl-carrier-protein] synthase I: BJAB07104_00121, BJAB07104_00576, BJAB07104_00864; 3-oxoacyl-[acyl-carrier-protein] synthase II: BJAB07104_00579.
Step 26: 3-Oxohexadecanoyl-[acp] <=> (3R)-3-Hydroxypalmitoyl-[acyl-carrier protein]. (3R)-3-Hydroxypalmitoyl-[acyl-carrier protein] + NADP+ <=> 3-Oxohexadecanoyl-[acp] + NADPH + H+ (R04543, EC 1.1.1.100). Catalysed by 3-oxoacyl-[acyl-carrier protein] reductase: BJAB07104_00578, BJAB07104_00826, BJAB07104_01769, BJAB07104_02311, BJAB07104_02411.
Step 27: (3R)-3-Hydroxypalmitoyl-[acyl-carrier protein] <=> trans-Hexadec-2-enoyl-[acp]. (3R)-3-Hydroxypalmitoyl-[acyl-carrier protein] <=> trans-Hexadec-2-enoyl-[acp] + H2O (R04544, EC 4.2.1.59). Catalysed by 3-hydroxyacyl-[acyl-carrier-protein] dehydratase: BJAB07104_01653.
Step 28: trans-Hexadec-2-enoyl-[acp] <=> Hexadecanoyl-[acp]. Hexadecanoyl-[acp] + NAD+ <=> trans-Hexadec-2-enoyl-[acp] + NADH + H+ (R04969, EC 1.3.1.9). Catalysed by enoyl-[acyl-carrier protein] reductase I: BJAB07104_00588. Alternatively: Hexadecanoyl-[acp] + NADP+ <=> trans-Hexadec-2-enoyl-[acp] + NADPH + H+ (R04970, EC 1.3.1.10). Catalysed by enoyl-[acyl-carrier protein] reductase I: BJAB07104_00588.

Fatty acid biosynthesis, initiation (module M00082, partly present)
Step 1: Acetyl-CoA <=> Malonyl-CoA. ATP + Acetyl-CoA + HCO3- <=> ADP + Orthophosphate + Malonyl-CoA (R00742, EC 6.4.1.2). Catalysed by acetyl-CoA carboxylase, biotin carboxylase subunit: BJAB07104_01604; acetyl-CoA carboxylase carboxyl transferase subunit alpha: BJAB07104_00659; acetyl-CoA carboxylase carboxyl transferase subunit beta: BJAB07104_03204; acetyl-CoA carboxylase biotin carboxyl carrier protein: BJAB07104_01605; acetyl-CoA/propionyl-CoA/long-chain acyl-CoA carboxylase, biotin carboxylase, biotin carboxyl carrier protein: BJAB07104_01437.
Step 2: Malonyl-CoA => Malonyl-[acyl-carrier protein]. Malonyl-CoA + Acyl-carrier protein <=> CoA + Malonyl-[acyl-carrier protein] (R01626, EC 2.3.1.39). Catalysed by [acyl-carrier-protein] S-malonyltransferase: BJAB07104_00825.
Step 3: From the substrate of step 1: Acetyl-CoA => Acetyl-[acyl-carrier protein]. Reaction R01624. No gene is listed for this step.
Step 4: Acetyl-[acyl-carrier protein] + Malonyl-[acyl-carrier protein] => Acetoacetyl-[acp]. Reaction R04355 (BJAB07104_00121, BJAB07104_00576, BJAB07104_00864, BJAB07104_00579), as in step 1 of module M00083.

Further reactions
  Hexadecanoic acid => Palmitoyl-CoA. ATP + Hexadecanoic acid + CoA <=> AMP + Palmitoyl-CoA + Diphosphate (R01280, EC 6.2.1.3). Catalysed by long-chain-fatty-acid---CoA ligase: BJAB07104_00230.
  Acyl-[acyl-carrier protein] + Malonyl-[acyl-carrier protein] => 3-Oxoacyl-[acyl-carrier protein]. Acyl-[acyl-carrier protein] + Malonyl-[acyl-carrier protein] <=> 3-Oxoacyl-[acyl-carrier protein] + CO2 + Acyl-carrier protein (R02768, EC 2.3.1.179, 2.3.1.41). Catalysed by 3-oxoacyl-[acyl-carrier-protein] synthase I: BJAB07104_00121, BJAB07104_00576, BJAB07104_00864; 3-oxoacyl-[acyl-carrier-protein] synthase II: BJAB07104_00579.
  3-Oxoacyl-[acyl-carrier protein] <=> (3R)-3-Hydroxyacyl-[acyl-carrier protein]. (3R)-3-Hydroxyacyl-[acyl-carrier protein] + NADP+ <=> 3-Oxoacyl-[acyl-carrier protein] + NADPH + H+ (R02767, EC 1.1.1.100). Catalysed by 3-oxoacyl-[acyl-carrier protein] reductase: BJAB07104_00578, BJAB07104_00826, BJAB07104_01769, BJAB07104_02311, BJAB07104_02411.
  (3R)-3-Hydroxyacyl-[acyl-carrier protein] <=> trans-2,3-Dehydroacyl-[acyl-carrier protein]. (3R)-3-Hydroxyacyl-[acyl-carrier protein] <=> trans-2,3-Dehydroacyl-[acyl-carrier protein] + H2O (R10208, EC 4.2.1.59). Catalysed by 3-hydroxyacyl-[acyl-carrier-protein] dehydratase: BJAB07104_01653.
  trans-2,3-Dehydroacyl-[acyl-carrier protein] <=> Acyl-[acyl-carrier protein]. Acyl-[acyl-carrier protein] + NAD+ <=> trans-2,3-Dehydroacyl-[acyl-carrier protein] + NADH + H+ (R01403, EC 1.3.1.9). Catalysed by enoyl-[acyl-carrier protein] reductase I: BJAB07104_00588.
  trans-2,3-Dehydroacyl-[acyl-carrier protein] <=> Acyl-[acyl-carrier protein]. Acyl-[acyl-carrier protein] + NADP+ <=> trans-2,3-Dehydroacyl-[acyl-carrier protein] + NADPH + H+ (R01404, EC 1.3.1.10). Catalysed by enoyl-[acyl-carrier protein] reductase I: BJAB07104_00588.
  Hexadecanoyl-[acp] + Malonyl-[acyl-carrier protein] => 3-Oxostearoyl-[acp]. Hexadecanoyl-[acp] + Malonyl-[acyl-carrier protein] <=> 3-Oxostearoyl-[acp] + Acyl-carrier protein + CO2 (R07762, EC 2.3.1.179, 2.3.1.41). Catalysed by 3-oxoacyl-[acyl-carrier-protein] synthase I: BJAB07104_00121, BJAB07104_00576, BJAB07104_00864; 3-oxoacyl-[acyl-carrier-protein] synthase II: BJAB07104_00579.
  3-Oxostearoyl-[acp] <=> (3R)-3-Hydroxyoctadecanoyl-[acyl-carrier protein]. 3-Oxostearoyl-[acp] + NADPH + H+ <=> (3R)-3-Hydroxyoctadecanoyl-[acyl-carrier protein] + NADP+ (R07763, EC 1.1.1.100). Catalysed by 3-oxoacyl-[acyl-carrier protein] reductase: BJAB07104_00578, BJAB07104_00826, BJAB07104_01769, BJAB07104_02311, BJAB07104_02411.
  (3R)-3-Hydroxyoctadecanoyl-[acyl-carrier protein] <=> (2E)-Octadecenoyl-[acp]. (3R)-3-Hydroxyoctadecanoyl-[acyl-carrier protein] <=> (2E)-Octadecenoyl-[acp] + H2O (R07764, EC 2.3.1.-, 4.2.1.-). Catalysed by 3-hydroxyacyl-[acyl-carrier-protein] dehydratase: BJAB07104_01653.
  (2E)-Octadecenoyl-[acp] <=> Octadecanoyl-[acyl-carrier protein]. (2E)-Octadecenoyl-[acp] + NADH + H+ <=> Octadecanoyl-[acyl-carrier protein] + NAD+ (R07765, EC 1.3.1.9). Catalysed by enoyl-[acyl-carrier protein] reductase I: BJAB07104_00588.
  Long-chain fatty acid => Long-chain acyl-CoA. ATP + Long-chain fatty acid + CoA <=> AMP + Diphosphate + Long-chain acyl-CoA (R00390, EC 6.2.1.3). Catalysed by long-chain-fatty-acid---CoA ligase: BJAB07104_00230.

Other genes on the map
  BJAB07104_00564: Acyl carrier protein [K02078]
  BJAB07104_00565: Acyl carrier protein [K02078]
  BJAB07104_00827: Acyl carrier protein [K02078]

Modules complete in this genome
  beta-Oxidation, acyl-CoA synthesis (M00086)
  Fatty acid biosynthesis, elongation (M00083)
